Methionine and cysteine metabolism in Rothia dentocariosa ATCC 17931
Subsystem of AGORA2 Rothia dentocariosa ATCC 17931, a genome-scale metabolic model of Rothia dentocariosa ATCC 17931, version 2.01. It holds 18 reactions and 18 genes.

1. Methyltransferase (5MTHCYST), EC 2.1.1.-
   5 Methyltetrahydropteroyltri L glutamate + S-Adenosyl-L-homocysteine + H+ <=> S-Adenosyl-L-methionine + Tetrahydropteroyltri L glutamate  (cytosol)
   Genes: g.3274.peg.960

2. S-adenosylhomocysteine nucleosidase reversible (AHCYSNS_r), EC 3.2.2.9
   S-Adenosyl-L-homocysteine + H2O <=> Adenine + S-Ribosyl-L-homocysteine  (cytosol)
   Genes: g.3274.peg.438 and g.3274.peg.438

3. S-ribosylhomocysteine cleavage enzyme (RHCCE), EC 4.4.1.21
   S-Ribosyl-L-homocysteine => 4,5-dihydroxy-2,3-pentanedione + L-homocysteine  (cytosol)
   Genes: g.3274.peg.329

4. O-Acetyl-L-homoserine acetate-lyase (AHSERL3), EC 2.5.1.49
   O-Acetyl-L-homoserine + Reduced thioredoxin + thiosulfate(2-) <=> Acetate + H+ + L-homocysteine + Sulfite + Oxidized thioredoxin  (cytosol)
   Genes: 762948.3.peg.1986 or 762948.3.peg.705

5. cysteine synthase (Thiosulfate) (CYSS3r), EC 2.5.1.47
   O-Acetyl-L-serine + Reduced thioredoxin + thiosulfate(2-) <=> Acetate + L-cysteine + H+ + Sulfite + Oxidized thioredoxin  (cytosol)
   Genes: 762948.3.peg.1230

6. O-Acetyl-L-homoserine succinate-lyase (adding cysteine) (METB1), EC 2.5.1.48
   O-Acetyl-L-homoserine + L-cysteine => Acetate + L-cystathionine + H+  (cytosol)
   Genes: 762948.4.1229.peg

7. O-succinylhomoserine lyase reversible (SHSL1r), EC 4.2.99.9
   L-cysteine + O-Succinyl-L-homoserine <=> L-cystathionine + H+ + Succinate  (cytosol)
   Genes: 762948.3.peg.821

8. L-methionine-S-oxide reductase, reversible (METSOXR1r), EC 1.8.4.13, 1.8.4.14
   L-Methionine Sulfoxide + Reduced thioredoxin <=> H2O + L-methionine + Oxidized thioredoxin  (cytosol)
   Genes: g.3274.peg.947

9. Methionine Adenosyltransferase (METAT), EC 2.5.1.6
   ATP + H2O + L-methionine => S-Adenosyl-L-methionine + phosphate + Diphosphate  (cytosol)
   Genes: g.3274.peg.1314

10. Cystathionine Beta-Synthase (CYSTS), EC 4.2.1.22
   L-homocysteine + L-serine => L-cystathionine + H2O  (cytosol)
   Genes: 762948.4.2114_5.peg

11. 5 methyltetrahydropteroyltriglutamate homocysteine S methyltransferase (MTHPTGHM), EC 2.1.1.14
   5 Methyltetrahydropteroyltri L glutamate + L-homocysteine => L-methionine + Tetrahydropteroyltri L glutamate  (cytosol)
   Genes: 762948.4.1027_18.peg

12. homoserine O-trans-acetylase (HSERTA), EC 2.3.1.31
   Acetyl-CoA + L-homoserine <=> O-Acetyl-L-homoserine + CoA  (cytosol)
   Genes: 762948.4.1482.peg

13. 3-Mercaptolactate:NAD+ Oxidoreductase (MCLOR), EC 1.1.1.27
   3-Mercaptolactate + NAD+ <=> H+ + 3-mercaptopyruvate + NADH  (cytosol)
   Genes: g.3274.peg.436 or g.3274.peg.136

14. Serine acetyltransferase (EC 2.3.1.30) (SERATi)
   Acetyl-CoA + L-serine => O-Acetyl-L-serine + CoA  (cytosol)
   Genes: 762948.4.2115_1.peg

15. cysteine synthase (CYSS), EC 2.5.1.47
   O-Acetyl-L-serine + Hydrogen sulfide => Acetate + L-cysteine + H+  (cytosol)
   Genes: 762948.4.2114_5.peg

16. O-succinylhomoserine lyase (H2S), irreversible (SHSL2), EC 4.2.99.9
   Hydrogen sulfide + O-Succinyl-L-homoserine => H+ + L-homocysteine + Succinate  (cytosol)
   Genes: 762948.3.peg.821

17. O-succinylhomoserine lyase (elimination) (SHSL4)
   H2O + O-Succinyl-L-homoserine => 2-Oxobutanoate + H+ + Ammonium + Succinate  (cytosol)
   Genes: g.3274.peg.403

18. L-Serine Ammonia-Lyase Ec:4.3.1.17 (r0060)
   L-serine => Ammonium + Pyruvate  (cytosol)
   Genes: g.3274.peg.1220 and g.3274.peg.1220

Genes: g.3274.peg.960, g.3274.peg.438, 762948.3.peg.1986, 762948.3.peg.705, 762948.4.2114_5.peg, 762948.3.peg.1230, 762948.4.1482.peg, g.3274.peg.436, g.3274.peg.136, g.3274.peg.1314, 762948.4.1229.peg, g.3274.peg.947, 762948.4.1027_18.peg, g.3274.peg.329, 762948.4.2115_1.peg, 762948.3.peg.821, g.3274.peg.403, g.3274.peg.1220